One subsystem of AGORA2 Bdellovibrio bacteriovorus W, a genome-scale metabolic model of Bdellovibrio bacteriovorus W, version 2.01: 11 reactions and 9 genes.

1. Deoxyribokinase, EC 2.7.1.15
   ATP + 2-deoxy-D-ribose => 2-deoxy-D-ribose 5-phosphate(2-) + ADP + proton  (cytosol)
   Genes: BDW_RS02510

2. 2-Deoxy-D-ribose-5-phosphate acetaldehyde-lyase, EC 4.1.2.4
   2-deoxy-D-ribose 5-phosphate(2-) <=> Acetaldehyde + Glyceraldehyde 3-phosphate  (cytosol)
   Genes: BDW_RS13895

3. Transaldolase, EC 2.2.1.2
   Glyceraldehyde 3-phosphate + Sedoheptulose 7-phosphate <=> D-Erythrose 4-phosphate + D-Fructose 6-phosphate  (cytosol)
   Genes: BDW_RS00205

4. Sedoheptulose 1,7-bisphosphate D-glyceraldehyde-3-phosphate-lyase, EC 4.1.2.13
   Sedoheptulose 1,7-bisphosphate <=> Dihydroxyacetone phosphate + D-Erythrose 4-phosphate  (cytosol)
   Genes: BDW_RS08560

5. Transketolase, EC 2.2.1.1
   D-Erythrose 4-phosphate + D-xylulose 5-phosphate(2-) <=> D-Fructose 6-phosphate + Glyceraldehyde 3-phosphate  (cytosol)
   Genes: BDW_RS12650

6. Transketolase, EC 2.2.1.1
   alpha-D-Ribose 5-phosphate + D-xylulose 5-phosphate(2-) <=> Glyceraldehyde 3-phosphate + Sedoheptulose 7-phosphate  (cytosol)
   Genes: BDW_RS12650

7. ATPSedoheptulose 7-phosphate 1-phosphotransferase, EC 2.7.1.11
   ATP + Sedoheptulose 7-phosphate => ADP + proton + Sedoheptulose 1,7-bisphosphate  (cytosol)
   Genes: BDW_RS12310

8. Ribokinase, EC 2.7.1.15
   ATP + D-ribose => ADP + proton + alpha-D-Ribose 5-phosphate  (cytosol)
   Genes: BDW_RS02510

9. Phosphoribosylpyrophosphate Synthetase, EC 2.7.6.1
   ATP + alpha-D-Ribose 5-phosphate <=> AMP + proton + 5-Phospho-alpha-D-ribose 1-diphosphate  (cytosol)
   Genes: BDW_RS09580

10. Ribose-5-Phosphate Isomerase, EC 5.3.1.6
   alpha-D-Ribose 5-phosphate <=> D-ribulose 5-phosphate(2-)  (cytosol)
   Genes: BDW_RS07310

11. Ribulose 5-Phosphate 3-Epimerase, EC 5.1.3.1
   D-ribulose 5-phosphate(2-) <=> D-xylulose 5-phosphate(2-)  (cytosol)
   Genes: BDW_RS09785

Genes: BDW_RS02510, BDW_RS13895, BDW_RS08560, BDW_RS12310, BDW_RS09580, BDW_RS09785, BDW_RS07310, BDW_RS00205, BDW_RS12650

Subsystem: Pentose phosphate pathway